A KEGG organism pathway
Organism: Sphingobium sp. EP60837 (Prokaryotes > Bacteria > Alphaproteobacteria > Sphingobium)
The steps and any description are KEGG's general ones. This genome's genes are matched to them by orthology.

Reaction sequence 1
1. Propanoyl-CoA => (S)-Methylmalonyl-CoA. ATP + Propanoyl-CoA + HCO3- <=> ADP + Orthophosphate + (S)-Methylmalonyl-CoA (R01859, EC 6.4.1.3). Catalysed by propionyl-CoA carboxylase alpha subunit: EP837_00171; propionyl-CoA carboxylase beta subunit: pccB (EP837_00167).
2. (S)-Methylmalonyl-CoA <=> (R)-Methylmalonyl-CoA. (R)-Methylmalonyl-CoA <=> (S)-Methylmalonyl-CoA (R02765, EC 5.1.99.1). Catalysed by methylmalonyl-CoA/ethylmalonyl-CoA epimerase: mceE (EP837_00168).
3. (R)-Methylmalonyl-CoA <=> Succinyl-CoA (R00833, EC 5.4.99.2). Catalysed by methylmalonyl-CoA mutase: EP837_00169; methylmalonyl-CoA mutase, N-terminal domain: EP837_03357; methylmalonyl-CoA mutase, C-terminal domain: EP837_03358.

Further reactions
- Propenoyl-CoA <=> 3-Hydroxypropionyl-CoA. 3-Hydroxypropionyl-CoA <=> Propenoyl-CoA + H2O (R03045, EC 4.2.1.17). Catalysed by enoyl-CoA hydratase: EP837_02566; 3-hydroxyacyl-CoA dehydrogenase / enoyl-CoA hydratase / 3-hydroxybutyryl-CoA epimerase: fadJ (EP837_02560).
- 3-Oxopropanoate => Acetyl-CoA. 3-Oxopropanoate + CoA + NAD+ <=> Acetyl-CoA + CO2 + NADH + H+ (R00705, EC 1.2.1.18, 1.2.1.27). Catalysed by malonate-semialdehyde dehydrogenase (acetylating) / methylmalonate-semialdehyde dehydrogenase: mmsA (EP837_03048).
- 3-Oxopropanoate => Acetyl-CoA. 3-Oxopropanoate + CoA + NADP+ <=> Acetyl-CoA + CO2 + NADPH + H+ (R00706, EC 1.2.1.18). Catalysed by malonate-semialdehyde dehydrogenase (acetylating) / methylmalonate-semialdehyde dehydrogenase: mmsA.
- (Z)-But-2-ene-1,2,3-tricarboxylate <=> (2S,3R)-3-Hydroxybutane-1,2,3-tricarboxylate. (2S,3R)-3-Hydroxybutane-1,2,3-tricarboxylate <=> (Z)-But-2-ene-1,2,3-tricarboxylate + H2O (R04425, EC 4.2.1.99). Catalysed by aconitate hydratase A / 2-methylisocitrate dehydratase: acnA (EP837_00546).
- (2S,3R)-3-Hydroxybutane-1,2,3-tricarboxylate <=> Succinate. (2S,3R)-3-Hydroxybutane-1,2,3-tricarboxylate <=> Pyruvate + Succinate (R00409, EC 4.1.3.30). Catalysed by isocitrate/methylisocitrate lyase: aceA (EP837_03580).
- Propanoyl-CoA <=> Propionyladenylate. Propionyladenylate + CoA <=> AMP + Propanoyl-CoA (R00926, EC 6.2.1.1). Catalysed by acetyl-CoA synthetase: acsS (EP837_01587).
- Propionyladenylate <=> Propanoate. ATP + Propanoate <=> Diphosphate + Propionyladenylate (R01354, EC 6.2.1.1). Catalysed by acetyl-CoA synthetase: acsS.
- Thiamin diphosphate + 2-Oxobutanoate => 2-(alpha-Hydroxypropyl)thiamine diphosphate. 2-Oxobutanoate + Thiamin diphosphate <=> 2-(alpha-Hydroxypropyl)thiamine diphosphate + CO2 (R10996, EC 1.2.4.4). Catalysed by 2-oxoisovalerate dehydrogenase E1 component subunit alpha: EP837_02339; 2-oxoisovalerate dehydrogenase E1 component subunit beta: bkdA (EP837_02341); 2-oxoisovalerate dehydrogenase E1 component: EP837_02972.
- 2-(alpha-Hydroxypropyl)thiamine diphosphate + Enzyme N6-(lipoyl)lysine <=> Enzyme N6-(S-propyldihydrolipoyl)lysine + Thiamin diphosphate (R10997, EC 1.2.4.4). Catalysed by 2-oxoisovalerate dehydrogenase E1 component subunit alpha: EP837_02339; 2-oxoisovalerate dehydrogenase E1 component subunit beta: bkdA; 2-oxoisovalerate dehydrogenase E1 component: EP837_02972.
- Enzyme N6-(S-propyldihydrolipoyl)lysine => Enzyme N6-(dihydrolipoyl)lysine + Propanoyl-CoA. Propanoyl-CoA + Enzyme N6-(dihydrolipoyl)lysine <=> CoA + Enzyme N6-(S-propyldihydrolipoyl)lysine (R10998, EC 2.3.1.168). Catalysed by 2-oxoisovalerate dehydrogenase E2 component (dihydrolipoyl transacylase): bkdB (EP837_02342).
- Enzyme N6-(dihydrolipoyl)lysine => Enzyme N6-(lipoyl)lysine. Enzyme N6-(dihydrolipoyl)lysine + NAD+ <=> Enzyme N6-(lipoyl)lysine + NADH + H+ (R07618, EC 1.8.1.4). Catalysed by dihydrolipoyl dehydrogenase: sthA (EP837_00678), pdhD (EP837_02578).
- Acetyl-CoA => Malonyl-CoA. ATP + Acetyl-CoA + HCO3- <=> ADP + Orthophosphate + Malonyl-CoA (R00742, EC 6.4.1.2). Catalysed by acetyl-CoA carboxylase, biotin carboxylase subunit: EP837_00901; acetyl-CoA carboxylase carboxyl transferase subunit alpha: accA (EP837_00648); acetyl-CoA carboxylase carboxyl transferase subunit beta: accD (EP837_00261); acetyl-CoA carboxylase biotin carboxyl carrier protein: EP837_00900.
- (S)-Methylmalonate semialdehyde => Propanoyl-CoA. (S)-Methylmalonate semialdehyde + CoA + NAD+ <=> Propanoyl-CoA + CO2 + NADH + H+ (R00935, EC 1.2.1.27). Catalysed by malonate-semialdehyde dehydrogenase (acetylating) / methylmalonate-semialdehyde dehydrogenase: mmsA.
- Succinate <=> Succinyl-CoA. ATP + Succinate + CoA <=> ADP + Orthophosphate + Succinyl-CoA (R00405, EC 6.2.1.5). Catalysed by succinyl-CoA synthetase alpha subunit: sucD (EP837_00681), EP837_03709; succinyl-CoA synthetase beta subunit: sucC (EP837_02239).

Name of this pathway: Propanoate metabolism - Sphingobium sp. EP60837
KEGG pathway sphb00640
Class: Metabolism > Carbohydrate metabolism

Modules complete in this genome
- Propanoyl-CoA metabolism, propanoyl-CoA => succinyl-CoA (M00741)
